One subsystem of ecModel (Yeast-Species-GEMs, ec_yHMPu5000034710_Kluyveromyces_dobzhanskii_GEM), a genome-scale metabolic model of an organism that the file does not name: 137 reactions and 19 genes.

1. acetyl-CoA C-acyltransferase (palmitoyl-CoA), EC 2.3.1.16
   3-oxooctadecanoyl-CoA + CoA → acetyl-CoA + palmitoyl-CoA  (peroxisome)
   Genes: A0A0A8LCC7_9SACH

2. acyl-CoA oxidase (hexadecanoyl-CoA), EC 1.3.3.6
   oxygen + palmitoyl-CoA → hexadec-2-enoyl-CoA + hydrogen peroxide  (peroxisome)
   Genes: A0A0A8LCG2_9SACH

3. fatty-acid--CoA ligase (hexadecanoate) (reversible), EC 6.2.1.3
   AMP + diphosphate + palmitoyl-CoA → ATP + CoA + palmitate  (peroxisome)
   Genes: A0A0A8L326_9SACH

4. fatty-acid--CoA ligase (hexadecanoate), EC 6.2.1.3
   ATP + CoA + palmitate → AMP + diphosphate + palmitoyl-CoA  (peroxisome)
   Genes: A0A0A8L326_9SACH

5. acetyl-CoA C-acyltransferase (tetracosanoyl-CoA), EC 2.3.1.16
   3-oxohexacosanoyl-CoA + CoA → acetyl-CoA + tetracosanoyl-CoA  (peroxisome)
   Genes: A0A0A8LCC7_9SACH

6. acyl-CoA oxidase (tetracosanoyl-CoA), EC 1.3.3.6
   oxygen + tetracosanoyl-CoA → hydrogen peroxide + trans-tetracos-2-enoyl-CoA  (peroxisome)
   Genes: A0A0A8LCG2_9SACH

7. acetyl-CoA C-acyltransferase (myristoyl-CoA), EC 2.3.1.16
   3-oxopalmitoyl-CoA + CoA → acetyl-CoA + myristoyl-CoA  (peroxisome)
   Genes: A0A0A8LCC7_9SACH

8. acyl-CoA oxidase (tetradecanoyl-CoA), EC 1.3.3.6
   myristoyl-CoA + oxygen → hydrogen peroxide + trans-tetradec-2-enoyl-CoA  (peroxisome)
   Genes: A0A0A8LCG2_9SACH

9. fatty-acid--CoA ligase (tetradecanoate) (reversible), EC 6.2.1.3
   AMP + diphosphate + myristoyl-CoA → ATP + CoA + myristate  (peroxisome)
   Genes: A0A0A8L326_9SACH

10. fatty-acid--CoA ligase (tetradecanoate), EC 6.2.1.3
   ATP + CoA + myristate → AMP + diphosphate + myristoyl-CoA  (peroxisome)
   Genes: A0A0A8L326_9SACH

11. acetyl-CoA C-acyltransferase (lauroyl-CoA), EC 2.3.1.16
   3-oxotetradecanoyl-CoA + CoA → acetyl-CoA + lauroyl-CoA  (peroxisome)
   Genes: A0A0A8LCC7_9SACH

12. acyl-CoA oxidase (dodecanoyl-CoA), EC 1.3.3.6
   lauroyl-CoA + oxygen → hydrogen peroxide + trans-dodec-2-enoyl-CoA  (peroxisome)
   Genes: A0A0A8LCG2_9SACH

13. fatty-acid--CoA ligase (dodecanoate) (reversible), EC 6.2.1.3
   AMP + diphosphate + lauroyl-CoA → ATP + CoA + laurate  (peroxisome)
   Genes: A0A0A8L326_9SACH

14. fatty-acid--CoA ligase (dodecanoate), EC 6.2.1.3
   ATP + CoA + laurate → AMP + diphosphate + lauroyl-CoA  (peroxisome)
   Genes: A0A0A8L326_9SACH

15. acetyl-CoA C-acyltransferase (octanoyl-CoA), EC 2.3.1.16
   3-oxodecanoyl-CoA + CoA → acetyl-CoA + octanoyl-CoA  (peroxisome)
   Genes: A0A0A8LCC7_9SACH

16. acyl-CoA oxidase (octanoyl-CoA), EC 1.3.3.6
   octanoyl-CoA + oxygen → hydrogen peroxide + trans-oct-2-enoyl-CoA  (peroxisome)
   Genes: A0A0A8LCG2_9SACH

17. fatty-acid--CoA ligase (octanoate) (reversible), EC 6.2.1.3
   AMP + diphosphate + octanoyl-CoA → ATP + CoA + octanoate  (peroxisome)
   Genes: A0A0A8L326_9SACH

18. fatty-acid--CoA ligase (octanoate), EC 6.2.1.3
   ATP + CoA + octanoate → AMP + diphosphate + octanoyl-CoA  (peroxisome)
   Genes: A0A0A8L326_9SACH

19. acetyl-CoA C-acyltransferase (decanoyl-CoA), EC 2.3.1.16
   3-oxolauroyl-CoA + CoA → acetyl-CoA + decanoyl-CoA  (peroxisome)
   Genes: A0A0A8LCC7_9SACH

20. acyl-CoA oxidase (decanoyl-CoA), EC 1.3.3.6
   decanoyl-CoA + oxygen → hydrogen peroxide + trans-dec-2-enoyl-CoA  (peroxisome)
   Genes: A0A0A8LCG2_9SACH

21. fatty-acid--CoA ligase (decanoate) (reversible), EC 6.2.1.3
   AMP + decanoyl-CoA + diphosphate → ATP + CoA + decanoate  (peroxisome)
   Genes: A0A0A8L326_9SACH

22. fatty-acid--CoA ligase (decanoate), EC 6.2.1.3
   ATP + CoA + decanoate → AMP + decanoyl-CoA + diphosphate  (peroxisome)
   Genes: A0A0A8L326_9SACH

23. acyl-CoA oxidase (hexacosanoyl-CoA), EC 1.3.3.6
   hexacosanoyl-CoA + oxygen → hydrogen peroxide + trans-hexacos-2-enoyl-CoA  (peroxisome)
   Genes: A0A0A8LCG2_9SACH

24. enoyl-ACP reductase (butanoyl-ACP), EC 1.3.1.104
   H+ + NADPH + trans-but-2-enoyl-ACP → NADP(+) + butanoyl-ACP  (mitochondrion)
   Genes: A0A0A8LDN4_9SACH

25. B-ketoacyl-ACP synthase (3-oxo-hexanoyl-ACP), EC 2.3.1.41
   carboxyacetyl-ACP + H+ + butanoyl-ACP → CO2 + ACP1 + 3-oxo-hexanoyl-ACP  (mitochondrion)
   Genes: A0A0A8L202_9SACH and A0A0A8L5I2_9SACH

26. malonyl-CoA-ACP transacylase, EC 2.3.1.39
   malonyl-CoA + ACP1 → carboxyacetyl-ACP + CoA  (mitochondrion)
   Genes: A0A0A8L5I2_9SACH and A0A0A8L5T1_9SACH

27. B-ketoacyl-ACP synthase (acetoacetyl-ACP), EC 2.3.1.41
   acetyl-ACP + carboxyacetyl-ACP + H+ → CO2 + ACP1 + acetoacetyl-ACP  (mitochondrion)
   Genes: A0A0A8L202_9SACH and A0A0A8L5I2_9SACH

28. 3-oxoacyl-ACP reductase (3-hydroxybutanoyl-ACP), EC 1.1.1.100
   H+ + NADPH + acetoacetyl-ACP → NADP(+) + 3-hydroxybutanoyl-ACP  (mitochondrion)
   Genes: A0A0A8LAY0_9SACH

29. B-ketoacyl-ACP synthase (3-oxo-octanoyl-ACP), EC 2.3.1.41
   carboxyacetyl-ACP + H+ + hexanoyl-ACP → CO2 + ACP1 + 3-oxo-octanoyl-ACP  (mitochondrion)
   Genes: A0A0A8L202_9SACH and A0A0A8L5I2_9SACH

30. 3-oxoacyl-ACP reductase (3-hydroxyoctanoyl-ACP), EC 1.1.1.100
   H+ + NADPH + 3-oxo-octanoyl-ACP → NADP(+) + 3-hydroxyoctanoyl-ACP  (mitochondrion)
   Genes: A0A0A8LAY0_9SACH

31. malonyl-CoA-ACP transacylase (reversible), EC 2.3.1.39
   carboxyacetyl-ACP + CoA → malonyl-CoA + ACP1  (mitochondrion)
   Genes: A0A0A8L5I2_9SACH and A0A0A8L5T1_9SACH

32. 3-oxoacyl-ACP reductase (3-hydroxyhexanoyl-ACP), EC 1.1.1.100
   H+ + NADPH + 3-oxo-hexanoyl-ACP → NADP(+) + 3-hydroxyhexanoyl-ACP  (mitochondrion)
   Genes: A0A0A8LAY0_9SACH

33. enoyl-ACP reductase (hexanoyl-ACP), EC 1.3.1.104
   H+ + NADPH + trans-hex-2-enoyl-ACP → NADP(+) + hexanoyl-ACP  (mitochondrion)
   Genes: A0A0A8LDN4_9SACH

34. enoyl-ACP reductase (octanoyl-ACP), EC 1.3.1.104
   H+ + NADPH + trans-oct-2-enoyl-ACP → NADP(+) + octanoyl-ACP  (mitochondrion)
   Genes: A0A0A8LDN4_9SACH

35. acetyl-CoA C-acyltransferase (acetyl-CoA), EC 2.3.1.16
   CoA + acetoacetyl-CoA → 2 acetyl-CoA  (peroxisome)
   Genes: A0A0A8LCC7_9SACH

36. acetyl-CoA C-acyltransferase (butanoyl-CoA), EC 2.3.1.16
   CoA + 3-oxohexanoyl-CoA → acetyl-CoA + butanoyl-CoA  (peroxisome)
   Genes: A0A0A8LCC7_9SACH

37. acyl-CoA oxidase (butanoyl-CoA), EC 1.3.3.6
   oxygen + butanoyl-CoA → hydrogen peroxide + but-2-enoyl-CoA  (peroxisome)
   Genes: A0A0A8LCG2_9SACH

38. acetyl-CoA C-acyltransferase (hexanoyl-CoA), EC 2.3.1.16
   CoA + 3-oxooctanoyl-CoA → acetyl-CoA + hexanoyl-CoA  (peroxisome)
   Genes: A0A0A8LCC7_9SACH

39. acyl-CoA oxidase (hexanoyl-CoA), EC 1.3.3.6
   oxygen + hexanoyl-CoA → hydrogen peroxide + trans-hex-2-enoyl-CoA  (peroxisome)
   Genes: A0A0A8LCG2_9SACH

40. acetyl-CoA C-acyltransferase (stearoyl-CoA), EC 2.3.1.16
   CoA + 3-oxoicosanoyl-CoA → acetyl-CoA + stearoyl-CoA  (peroxisome)
   Genes: A0A0A8LCC7_9SACH

41. acyl-CoA oxidase (octadecanoyl-CoA), EC 1.3.3.6
   oxygen + stearoyl-CoA → hydrogen peroxide + trans-octadec-2-enoyl-CoA  (peroxisome)
   Genes: A0A0A8LCG2_9SACH

42. fatty-acid--CoA ligase (octadecanoate), peroxisome (reversible), EC 6.2.1.3
   AMP + diphosphate + stearoyl-CoA → ATP + CoA + stearate  (peroxisome)
   Genes: A0A0A8L326_9SACH

43. fatty-acid--CoA ligase (octadecanoate), peroxisome, EC 6.2.1.3
   ATP + CoA + stearate → AMP + diphosphate + stearoyl-CoA  (peroxisome)
   Genes: A0A0A8L326_9SACH

44. acetyl-CoA C-acyltransferase (icosanoyl-CoA), EC 2.3.1.16
   CoA + 3-oxodocosanoyl-CoA → acetyl-CoA + icosanoyl-CoA  (peroxisome)
   Genes: A0A0A8LCC7_9SACH

45. acyl-CoA oxidase (icosanoyl-CoA), EC 1.3.3.6
   oxygen + icosanoyl-CoA → hydrogen peroxide + trans-icos-2-enoyl-CoA  (peroxisome)
   Genes: A0A0A8LCG2_9SACH

46. acetyl-CoA C-acyltransferase (docosanoyl-CoA), EC 2.3.1.16
   CoA + 3-oxotetracosanoyl-CoA → acetyl-CoA + docosanoyl-CoA  (peroxisome)
   Genes: A0A0A8LCC7_9SACH

47. acyl-CoA oxidase (docosanoyl-CoA), EC 1.3.3.6
   oxygen + docosanoyl-CoA → hydrogen peroxide + trans-docos-2-enoyl-CoA  (peroxisome)
   Genes: A0A0A8LCG2_9SACH

48. acetyl-CoA C-acyltransferase (cis-tetradec-7-enoyl-CoA), EC 2.3.1.16
   CoA + 3-oxo-cis-hexadec-9-enoyl-CoA → acetyl-CoA + cis-tetradec-7-enoyl-CoA  (peroxisome)
   Genes: A0A0A8LCC7_9SACH

49. acyl-CoA oxidase (cis-tetradec-7-enoyl-CoA), EC 1.3.3.6
   oxygen + cis-tetradec-7-enoyl-CoA → hydrogen peroxide + trans-2,cis-7-tetradecadienoyl-CoA  (peroxisome)
   Genes: A0A0A8LCG2_9SACH

50. acetyl-CoA C-acyltransferase (cis-dodec-5-enoyl-CoA), EC 2.3.1.16
   CoA + 3-oxo-cis-tetradec-7-enoyl-CoA → acetyl-CoA + cis-dodec-5-enoyl-CoA  (peroxisome)
   Genes: A0A0A8LCC7_9SACH

51. acyl-CoA oxidase (cis-dodec-5-enoyl-CoA), EC 1.3.3.6
   oxygen + cis-dodec-5-enoyl-CoA → hydrogen peroxide + trans-2,cis-5-dodecadienoyl-CoA  (peroxisome)
   Genes: A0A0A8LCG2_9SACH

52. acetyl-CoA C-acyltransferase (cis-dec-3-enoyl-CoA), EC 2.3.1.16
   CoA + 3-oxo-cis-dodec-5-enoyl-CoA → acetyl-CoA + cis-dec-3-enoyl-CoA  (peroxisome)
   Genes: A0A0A8LCC7_9SACH

53. acetyl-CoA C-acyltransferase (cis-hexadec-7-enoyl-CoA), EC 2.3.1.16
   CoA + 3-oxo-cis-octadec-9-enoyl-CoA → acetyl-CoA + cis-hexadec-7-enoyl-CoA  (peroxisome)
   Genes: A0A0A8LCC7_9SACH

54. acyl-CoA oxidase (cis-hexadec-7-enoyl-CoA), EC 1.3.3.6
   oxygen + cis-hexadec-7-enoyl-CoA → hydrogen peroxide + trans-2,cis-7-hexadecadienoyl-CoA  (peroxisome)
   Genes: A0A0A8LCG2_9SACH

55. acetyl-CoA C-acyltransferase (cis-tetradec-5-enoyl-CoA), EC 2.3.1.16
   CoA + 3-oxo-cis-hexadec-7-enoyl-CoA → acetyl-CoA + cis-tetradec-5-enoyl-CoA  (peroxisome)
   Genes: A0A0A8LCC7_9SACH

56. acyl-CoA oxidase (cis-tetradec-5-enoyl-CoA), EC 1.3.3.6
   oxygen + cis-tetradec-5-enoyl-CoA → hydrogen peroxide + trans-2,cis-5-tetradecadienoyl-CoA  (peroxisome)
   Genes: A0A0A8LCG2_9SACH

57. acetyl-CoA C-acyltransferase (cis-dodec-3-enoyl-CoA), EC 2.3.1.16
   CoA + 3-oxo-cis-tetradec-5-enoyl-CoA → acetyl-CoA + cis-dodec-3-enoyl-CoA  (peroxisome)
   Genes: A0A0A8LCC7_9SACH

58. acetyl-CoA C-acetyltransferase, EC 2.3.1.9
   2 acetyl-CoA → acetoacetyl-CoA + CoA  (cytoplasm)
   Genes: A0A0A8L6J9_9SACH

59. acetyl-CoA C-acetyltransferase (reversible), EC 2.3.1.9
   acetoacetyl-CoA + CoA → 2 acetyl-CoA  (cytoplasm)
   Genes: A0A0A8L6J9_9SACH

60. acetyl-CoA carboxylase, reaction, EC 6.3.4.14
   acetyl-CoA + ATP + bicarbonate → ADP + H+ + malonyl-CoA + phosphate  (cytoplasm)
   Genes: A0A0A8L907_9SACH and A0A0A8LBQ3_9SACH

61. fatty-acyl-CoA synthase (n-C16:0CoA) (No1)
   acetyl-CoA + 21 H+ + 7 malonyl-CoA + 14 NADPH + 2.3148e-06 prot_A0A0A8KZW7 + 2.3148e-06 prot_A0A0A8L582 → 7 CO2 + 7 CoA + 7 H2O + 14 NADP(+) + palmitoyl-CoA  (cytoplasm)
   Genes: A0A0A8KZW7_9SACH and A0A0A8L582_9SACH

62. fatty-acyl-CoA synthase (n-C18:0CoA) (No1)
   acetyl-CoA + 24 H+ + 8 malonyl-CoA + 16 NADPH + 2.3148e-06 prot_A0A0A8KZW7 + 2.3148e-06 prot_A0A0A8L582 → 8 CO2 + 8 CoA + 8 H2O + 16 NADP(+) + stearoyl-CoA  (cytoplasm)
   Genes: A0A0A8KZW7_9SACH and A0A0A8L582_9SACH

63. acetyl-CoA C-acetyltransferase, EC 2.3.1.9
   2 acetyl-CoA → acetoacetyl-CoA + CoA  (mitochondrion)
   Genes: A0A0A8L6J9_9SACH

64. acetyl-CoA C-acetyltransferase (reversible), EC 2.3.1.9
   acetoacetyl-CoA + CoA → 2 acetyl-CoA  (mitochondrion)
   Genes: A0A0A8L6J9_9SACH

65. acetyl-Coa carboxylase, EC 6.3.4.14, 6.4.1.2
   acetyl-CoA + ATP + bicarbonate → ADP + H+ + malonyl-CoA + phosphate  (mitochondrion)
   Genes: A0A0A8LBQ3_9SACH

66. trans-2-enoyl-CoA reductase (n-C14:0CoA), EC 1.3.1.93
   H+ + NADPH + trans-tetradec-2-enoyl-CoA → myristoyl-CoA + NADP(+)  (endoplasmic reticulum membrane)
   Genes: A0A0A8L1V5_9SACH

67. fatty-acid--CoA ligase (tetradecanoate), ER membrane (reversible), EC 6.2.1.3
   myristoyl-CoA + AMP + diphosphate → CoA + ATP + myristate  (endoplasmic reticulum membrane)
   Genes: A0A0A8LA33_9SACH

68. fatty-acid--CoA ligase (tetradecanoate), ER membrane, EC 6.2.1.3
   CoA + ATP + myristate → myristoyl-CoA + AMP + diphosphate  (endoplasmic reticulum membrane)
   Genes: A0A0A8LA33_9SACH

69. trans-2-enoyl-CoA reductase (n-C16:0CoA), EC 1.3.1.93
   H+ + NADPH + trans-hexadec-2-enoyl-CoA → palmitoyl-CoA + NADP(+)  (endoplasmic reticulum membrane)
   Genes: A0A0A8L1V5_9SACH

70. fatty-acid--CoA ligase (hexadecanoate), ER membrane (reversible), EC 6.2.1.3
   palmitoyl-CoA + AMP + diphosphate → CoA + ATP + palmitate  (endoplasmic reticulum membrane)
   Genes: A0A0A8LA33_9SACH

71. fatty-acid--CoA ligase (hexadecanoate), ER membrane, EC 6.2.1.3
   CoA + ATP + palmitate → palmitoyl-CoA + AMP + diphosphate  (endoplasmic reticulum membrane)
   Genes: A0A0A8LA33_9SACH

72. elongase II (3-oxooctadecanoyl-CoA) (No1)
   malonyl-CoA [endoplasmic reticulum membrane] + H+ [endoplasmic reticulum membrane] + palmitoyl-CoA [endoplasmic reticulum membrane] + 3.8052e-05 prot_A0A0A8L3X9 [cytoplasm] → CO2 [endoplasmic reticulum membrane] + CoA [endoplasmic reticulum membrane] + 3-oxooctadecanoyl-CoA [endoplasmic reticulum membrane]
   Genes: A0A0A8L3X9_9SACH

73. palmitoyl-CoA desaturase (n-C16:0CoA -> n-C16:1CoA), ER membrane (No1)
   H+ [endoplasmic reticulum membrane] + palmitoyl-CoA [endoplasmic reticulum membrane] + oxygen [endoplasmic reticulum membrane] + NADH [endoplasmic reticulum membrane] + 0.00055556 prot_A0A0A8L8H5 [cytoplasm] → 2 H2O [endoplasmic reticulum membrane] + palmitoleoyl-CoA(4-) [endoplasmic reticulum membrane] + NAD [endoplasmic reticulum membrane]
   Genes: A0A0A8L8H5_9SACH

74. fatty-acid--CoA ligase (hexadecenoate), ER membrane (reversible), EC 6.2.1.3
   palmitoleoyl-CoA(4-) + AMP + diphosphate → CoA + ATP + palmitoleate  (endoplasmic reticulum membrane)
   Genes: A0A0A8LA33_9SACH

75. fatty-acid--CoA ligase (hexadecenoate), ER membrane, EC 6.2.1.3
   CoA + ATP + palmitoleate → palmitoleoyl-CoA(4-) + AMP + diphosphate  (endoplasmic reticulum membrane)
   Genes: A0A0A8LA33_9SACH

76. trans-2-enoyl-CoA reductase (n-C18:0CoA), EC 1.3.1.93
   H+ + NADPH + trans-octadec-2-enoyl-CoA → stearoyl-CoA + NADP(+)  (endoplasmic reticulum membrane)
   Genes: A0A0A8L1V5_9SACH

77. fatty-acid--CoA ligase (octadecanoate), ER membrane (reversible), EC 6.2.1.3
   stearoyl-CoA + AMP + diphosphate → CoA + ATP + stearate  (endoplasmic reticulum membrane)
   Genes: A0A0A8LA33_9SACH

78. fatty-acid--CoA ligase (octadecanoate), ER membrane, EC 6.2.1.3
   CoA + ATP + stearate → stearoyl-CoA + AMP + diphosphate  (endoplasmic reticulum membrane)
   Genes: A0A0A8LA33_9SACH

79. elongase II or III (3-oxoicosanoyl-CoA) (arm)
   malonyl-CoA + H+ + stearoyl-CoA → pmet_r_2157  (endoplasmic reticulum membrane)
   Genes: A0A0A8L3X9_9SACH or A0A0A8L2H0_9SACH

80. elongase II or III (3-oxoicosanoyl-CoA) (No1)
   3.8052e-05 prot_A0A0A8L3X9 [cytoplasm] + pmet_r_2157 [endoplasmic reticulum membrane] → CO2 [endoplasmic reticulum membrane] + CoA [endoplasmic reticulum membrane] + 3-oxoicosanoyl-CoA [endoplasmic reticulum membrane]
   Genes: A0A0A8L3X9_9SACH

81. elongase II or III (3-oxoicosanoyl-CoA) (No2)
   pmet_r_2157 [endoplasmic reticulum membrane] + 3.8052e-05 prot_A0A0A8L2H0 [cytoplasm] → CO2 [endoplasmic reticulum membrane] + CoA [endoplasmic reticulum membrane] + 3-oxoicosanoyl-CoA [endoplasmic reticulum membrane]
   Genes: A0A0A8L2H0_9SACH

82. stearoyl-CoA desaturase (n-C18:0CoA -> n-C18:1CoA), ER membrane (No1)
   H+ [endoplasmic reticulum membrane] + stearoyl-CoA [endoplasmic reticulum membrane] + oxygen [endoplasmic reticulum membrane] + NADH [endoplasmic reticulum membrane] + 0.00079365 prot_A0A0A8L8H5 [cytoplasm] → 2 H2O [endoplasmic reticulum membrane] + NAD [endoplasmic reticulum membrane] + oleoyl-CoA [endoplasmic reticulum membrane]
   Genes: A0A0A8L8H5_9SACH

83. fatty-acid--CoA ligase (octadecenoate), ER membrane (reversible), EC 6.2.1.3
   oleoyl-CoA + AMP + diphosphate → CoA + ATP + oleate  (endoplasmic reticulum membrane)
   Genes: A0A0A8LA33_9SACH

84. fatty-acid--CoA ligase (octadecenoate), ER membrane, EC 6.2.1.3
   CoA + ATP + oleate → oleoyl-CoA + AMP + diphosphate  (endoplasmic reticulum membrane)
   Genes: A0A0A8LA33_9SACH

85. trans-2-enoyl-CoA reductase (n-C20:0CoA), EC 1.3.1.93
   H+ + NADPH + trans-icos-2-enoyl-CoA → icosanoyl-CoA + NADP(+)  (endoplasmic reticulum membrane)
   Genes: A0A0A8L1V5_9SACH

86. elongase II or III (3-oxodocosanoyl-CoA) (arm)
   malonyl-CoA + H+ + icosanoyl-CoA → pmet_r_2158  (endoplasmic reticulum membrane)
   Genes: A0A0A8L3X9_9SACH or A0A0A8L2H0_9SACH

87. elongase II or III (3-oxodocosanoyl-CoA) (No1)
   3.8052e-05 prot_A0A0A8L3X9 [cytoplasm] + pmet_r_2158 [endoplasmic reticulum membrane] → CO2 [endoplasmic reticulum membrane] + CoA [endoplasmic reticulum membrane] + 3-oxodocosanoyl-CoA [endoplasmic reticulum membrane]
   Genes: A0A0A8L3X9_9SACH

88. elongase II or III (3-oxodocosanoyl-CoA) (No2)
   3.8052e-05 prot_A0A0A8L2H0 [cytoplasm] + pmet_r_2158 [endoplasmic reticulum membrane] → CO2 [endoplasmic reticulum membrane] + CoA [endoplasmic reticulum membrane] + 3-oxodocosanoyl-CoA [endoplasmic reticulum membrane]
   Genes: A0A0A8L2H0_9SACH

89. trans-2-enoyl-CoA reductase (n-C22:0CoA), EC 1.3.1.93
   H+ + NADPH + trans-docos-2-enoyl-CoA → docosanoyl-CoA + NADP(+)  (endoplasmic reticulum membrane)
   Genes: A0A0A8L1V5_9SACH

90. elongase II or III (3-oxotetracosanoyl-CoA) (arm)
   malonyl-CoA + H+ + docosanoyl-CoA → pmet_r_2159  (endoplasmic reticulum membrane)
   Genes: A0A0A8L3X9_9SACH or A0A0A8L2H0_9SACH

91. elongase II or III (3-oxotetracosanoyl-CoA) (No1)
   3.8052e-05 prot_A0A0A8L3X9 [cytoplasm] + pmet_r_2159 [endoplasmic reticulum membrane] → CO2 [endoplasmic reticulum membrane] + CoA [endoplasmic reticulum membrane] + 3-oxotetracosanoyl-CoA [endoplasmic reticulum membrane]
   Genes: A0A0A8L3X9_9SACH

92. elongase II or III (3-oxotetracosanoyl-CoA) (No2)
   3.8052e-05 prot_A0A0A8L2H0 [cytoplasm] + pmet_r_2159 [endoplasmic reticulum membrane] → CO2 [endoplasmic reticulum membrane] + CoA [endoplasmic reticulum membrane] + 3-oxotetracosanoyl-CoA [endoplasmic reticulum membrane]
   Genes: A0A0A8L2H0_9SACH

93. trans-2-enoyl-CoA reductase (n-C24:0CoA), EC 1.3.1.93
   H+ + NADPH + trans-tetracos-2-enoyl-CoA → tetracosanoyl-CoA + NADP(+)  (endoplasmic reticulum membrane)
   Genes: A0A0A8L1V5_9SACH

94. elongase III (3-oxohexacosanoyl-CoA) (No1)
   malonyl-CoA [endoplasmic reticulum membrane] + H+ [endoplasmic reticulum membrane] + tetracosanoyl-CoA [endoplasmic reticulum membrane] + 3.8052e-05 prot_A0A0A8L2H0 [cytoplasm] → CO2 [endoplasmic reticulum membrane] + CoA [endoplasmic reticulum membrane] + 3-oxohexacosanoyl-CoA [endoplasmic reticulum membrane]
   Genes: A0A0A8L2H0_9SACH

95. trans-2-enoyl-CoA reductase (n-C26:0CoA), EC 1.3.1.93
   H+ + NADPH + trans-hexacos-2-enoyl-CoA → NADP(+) + hexacosanoyl-CoA  (endoplasmic reticulum membrane)
   Genes: A0A0A8L1V5_9SACH

96. fatty-acid--CoA ligase (dodecanoate), ER membrane, EC 6.2.1.3
   CoA + ATP + laurate → lauroyl-CoA + AMP + diphosphate  (endoplasmic reticulum membrane)
   Genes: A0A0A8LA33_9SACH

97. fatty-acid--CoA ligase (dodecanoate), ER membrane (reversible), EC 6.2.1.3
   lauroyl-CoA + AMP + diphosphate → CoA + ATP + laurate  (endoplasmic reticulum membrane)
   Genes: A0A0A8LA33_9SACH

98. fatty-acid--CoA ligase (dodecanoate), lipid particle, EC 6.2.1.3
   CoA + ATP + laurate → diphosphate + AMP + lauroyl-CoA  (lipid particle)
   Genes: A0A0A8LA33_9SACH

99. fatty-acid--CoA ligase (dodecanoate), lipid particle (reversible), EC 6.2.1.3
   diphosphate + AMP + lauroyl-CoA → CoA + ATP + laurate  (lipid particle)
   Genes: A0A0A8LA33_9SACH

100. fatty-acid--CoA ligase (tetradecanoate), lipid particle, EC 6.2.1.3
   CoA + ATP + myristate → diphosphate + AMP + myristoyl-CoA  (lipid particle)
   Genes: A0A0A8LA33_9SACH

101. fatty-acid--CoA ligase (tetradecanoate), lipid particle (reversible), EC 6.2.1.3
   diphosphate + AMP + myristoyl-CoA → CoA + ATP + myristate  (lipid particle)
   Genes: A0A0A8LA33_9SACH

102. fatty-acid--CoA ligase (hexadecanoate), lipid particle, EC 6.2.1.3
   CoA + ATP + palmitate → diphosphate + AMP + palmitoyl-CoA  (lipid particle)
   Genes: A0A0A8LA33_9SACH

103. fatty-acid--CoA ligase (hexadecanoate), lipid particle (reversible), EC 6.2.1.3
   diphosphate + AMP + palmitoyl-CoA → CoA + ATP + palmitate  (lipid particle)
   Genes: A0A0A8LA33_9SACH

104. fatty-acid--CoA ligase (hexadecenoate), lipid particle, EC 6.2.1.3
   CoA + ATP + palmitoleate → diphosphate + AMP + palmitoleoyl-CoA(4-)  (lipid particle)
   Genes: A0A0A8LA33_9SACH

105. fatty-acid--CoA ligase (hexadecenoate), lipid particle (reversible), EC 6.2.1.3
   diphosphate + AMP + palmitoleoyl-CoA(4-) → CoA + ATP + palmitoleate  (lipid particle)
   Genes: A0A0A8LA33_9SACH

106. fatty-acid--CoA ligase (octadecanoate), lipid particle, EC 6.2.1.3
   CoA + ATP + stearate → diphosphate + AMP + stearoyl-CoA  (lipid particle)
   Genes: A0A0A8LA33_9SACH

107. fatty-acid--CoA ligase (octadecanoate), lipid particle (reversible), EC 6.2.1.3
   diphosphate + AMP + stearoyl-CoA → CoA + ATP + stearate  (lipid particle)
   Genes: A0A0A8LA33_9SACH

108. fatty-acid--CoA ligase (octadecenoate), lipid particle, EC 6.2.1.3
   CoA + ATP + oleate → diphosphate + AMP + oleoyl-CoA  (lipid particle)
   Genes: A0A0A8LA33_9SACH

109. fatty-acid--CoA ligase (octadecenoate), lipid particle (reversible), EC 6.2.1.3
   diphosphate + AMP + oleoyl-CoA → CoA + ATP + oleate  (lipid particle)
   Genes: A0A0A8LA33_9SACH

110. fatty-acid--CoA ligase (hexadecenoate), peroxisome, EC 6.2.1.3
   ATP + CoA + palmitoleate → AMP + diphosphate + palmitoleoyl-CoA(4-)  (peroxisome)
   Genes: A0A0A8L326_9SACH

111. acyl-CoA oxidase (palmitoleoyl-CoA), EC 1.3.3.6
   oxygen + palmitoleoyl-CoA(4-) → hydrogen peroxide + trans-2,cis-9-hexadecadienoyl-CoA  (peroxisome)
   Genes: A0A0A8LCG2_9SACH

112. fatty-acid--CoA ligase (hexadecenoate), peroxisome (reversible), EC 6.2.1.3
   AMP + diphosphate + palmitoleoyl-CoA(4-) → ATP + CoA + palmitoleate  (peroxisome)
   Genes: A0A0A8L326_9SACH

113. fatty-acid--CoA ligase (octadecenoate), peroxisome, EC 6.2.1.3
   ATP + CoA + oleate → AMP + diphosphate + oleoyl-CoA  (peroxisome)
   Genes: A0A0A8L326_9SACH

114. acyl-CoA oxidase (oleoyl-CoA), EC 1.3.3.6
   oleoyl-CoA + oxygen → hydrogen peroxide + trans-2,cis-9-octadecadienoyl-CoA  (peroxisome)
   Genes: A0A0A8LCG2_9SACH

115. fatty-acid--CoA ligase (octadecenoate), peroxisome (reversible), EC 6.2.1.3
   AMP + diphosphate + oleoyl-CoA → ATP + CoA + oleate  (peroxisome)
   Genes: A0A0A8L326_9SACH

116. fatty-acid--CoA ligase (arachidate), cell envelope, EC 6.2.1.3
   ATP + CoA + arachidate → AMP + diphosphate + icosanoyl-CoA  (cell envelope)
   Genes: A0A0A8LA33_9SACH

117. fatty-acid--CoA ligase (arachidate), cell envelope (reversible), EC 6.2.1.3
   AMP + diphosphate + icosanoyl-CoA → ATP + CoA + arachidate  (cell envelope)
   Genes: A0A0A8LA33_9SACH

118. fatty-acid--CoA ligase (behenate), cell envelope, EC 6.2.1.3
   ATP + CoA + behenate → AMP + diphosphate + docosanoyl-CoA  (cell envelope)
   Genes: A0A0A8LA33_9SACH

119. fatty-acid--CoA ligase (behenate), cell envelope (reversible), EC 6.2.1.3
   AMP + diphosphate + docosanoyl-CoA → ATP + CoA + behenate  (cell envelope)
   Genes: A0A0A8LA33_9SACH

120. fatty-acid--CoA ligase (lignoceric acid), cell envelope, EC 6.2.1.3
   ATP + CoA + lignoceric acid → AMP + diphosphate + tetracosanoyl-CoA  (cell envelope)
   Genes: A0A0A8LA33_9SACH

121. fatty-acid--CoA ligase (lignoceric acid), cell envelope (reversible), EC 6.2.1.3
   AMP + diphosphate + tetracosanoyl-CoA → ATP + CoA + lignoceric acid  (cell envelope)
   Genes: A0A0A8LA33_9SACH

122. fatty-acid--CoA ligase (cerotic acid), cell envelope, EC 6.2.1.3
   ATP + CoA + cerotic acid → AMP + diphosphate + hexacosanoyl-CoA  (cell envelope)
   Genes: A0A0A8LA33_9SACH

123. fatty-acid--CoA ligase (cerotic acid), cell envelope (reversible), EC 6.2.1.3
   AMP + diphosphate + hexacosanoyl-CoA → ATP + CoA + cerotic acid  (cell envelope)
   Genes: A0A0A8LA33_9SACH

124. B-hydroxyacyl-CoA dehydratase (trans-tetradec-2-enoyl-CoA) (No1)
   (S)-3-hydroxytetradecanoyl-CoA [endoplasmic reticulum membrane] + 1.382e-10 prot_A0A0A8LD24 [cytoplasm] → H2O [endoplasmic reticulum membrane] + trans-tetradec-2-enoyl-CoA [endoplasmic reticulum membrane]
   Genes: A0A0A8LD24_9SACH

125. B-hydroxyacyl-CoA dehydratase (trans-tetradec-2-enoyl-CoA) (reversible) (No1)
   H2O [endoplasmic reticulum membrane] + trans-tetradec-2-enoyl-CoA [endoplasmic reticulum membrane] + 1.382e-10 prot_A0A0A8LD24 [cytoplasm] → (S)-3-hydroxytetradecanoyl-CoA [endoplasmic reticulum membrane]
   Genes: A0A0A8LD24_9SACH

126. B-hydroxyacyl-CoA dehydratase (trans-hexadec-2-enoyl-CoA) (No1)
   (S)-3-hydroxypalmitoyl-CoA [endoplasmic reticulum membrane] + 1.382e-10 prot_A0A0A8LD24 [cytoplasm] → H2O [endoplasmic reticulum membrane] + trans-hexadec-2-enoyl-CoA [endoplasmic reticulum membrane]
   Genes: A0A0A8LD24_9SACH

127. B-hydroxyacyl-CoA dehydratase (trans-hexadec-2-enoyl-CoA) (reversible) (No1)
   H2O [endoplasmic reticulum membrane] + trans-hexadec-2-enoyl-CoA [endoplasmic reticulum membrane] + 1.382e-10 prot_A0A0A8LD24 [cytoplasm] → (S)-3-hydroxypalmitoyl-CoA [endoplasmic reticulum membrane]
   Genes: A0A0A8LD24_9SACH

128. B-hydroxyacyl-CoA dehydratase (trans-octadec-2-enoyl-CoA) (No1)
   3-hydroxyoctadecanoyl-CoA [endoplasmic reticulum membrane] + 1.382e-10 prot_A0A0A8LD24 [cytoplasm] → H2O [endoplasmic reticulum membrane] + trans-octadec-2-enoyl-CoA [endoplasmic reticulum membrane]
   Genes: A0A0A8LD24_9SACH

129. B-hydroxyacyl-CoA dehydratase (trans-octadec-2-enoyl-CoA) (reversible) (No1)
   H2O [endoplasmic reticulum membrane] + trans-octadec-2-enoyl-CoA [endoplasmic reticulum membrane] + 1.382e-10 prot_A0A0A8LD24 [cytoplasm] → 3-hydroxyoctadecanoyl-CoA [endoplasmic reticulum membrane]
   Genes: A0A0A8LD24_9SACH

130. B-hydroxyacyl-CoA dehydratase (trans-icos-2-enoyl-CoA) (No1)
   3-hydroxyicosanoyl-CoA [endoplasmic reticulum membrane] + 1.382e-10 prot_A0A0A8LD24 [cytoplasm] → H2O [endoplasmic reticulum membrane] + trans-icos-2-enoyl-CoA [endoplasmic reticulum membrane]
   Genes: A0A0A8LD24_9SACH

131. B-hydroxyacyl-CoA dehydratase (trans-icos-2-enoyl-CoA) (reversible) (No1)
   H2O [endoplasmic reticulum membrane] + trans-icos-2-enoyl-CoA [endoplasmic reticulum membrane] + 1.382e-10 prot_A0A0A8LD24 [cytoplasm] → 3-hydroxyicosanoyl-CoA [endoplasmic reticulum membrane]
   Genes: A0A0A8LD24_9SACH

132. B-hydroxyacyl-CoA dehydratase (trans-docos-2-enoyl-CoA) (No1)
   3-hydroxydocosanoyl-CoA [endoplasmic reticulum membrane] + 1.382e-10 prot_A0A0A8LD24 [cytoplasm] → H2O [endoplasmic reticulum membrane] + trans-docos-2-enoyl-CoA [endoplasmic reticulum membrane]
   Genes: A0A0A8LD24_9SACH

133. B-hydroxyacyl-CoA dehydratase (trans-docos-2-enoyl-CoA) (reversible) (No1)
   H2O [endoplasmic reticulum membrane] + trans-docos-2-enoyl-CoA [endoplasmic reticulum membrane] + 1.382e-10 prot_A0A0A8LD24 [cytoplasm] → 3-hydroxydocosanoyl-CoA [endoplasmic reticulum membrane]
   Genes: A0A0A8LD24_9SACH

134. B-hydroxyacyl-CoA dehydratase (trans-tetracos-2-enoyl-CoA) (No1)
   3-hydroxytetracosanoyl-CoA [endoplasmic reticulum membrane] + 1.382e-10 prot_A0A0A8LD24 [cytoplasm] → H2O [endoplasmic reticulum membrane] + trans-tetracos-2-enoyl-CoA [endoplasmic reticulum membrane]
   Genes: A0A0A8LD24_9SACH

135. B-hydroxyacyl-CoA dehydratase (trans-tetracos-2-enoyl-CoA) (reversible) (No1)
   H2O [endoplasmic reticulum membrane] + trans-tetracos-2-enoyl-CoA [endoplasmic reticulum membrane] + 1.382e-10 prot_A0A0A8LD24 [cytoplasm] → 3-hydroxytetracosanoyl-CoA [endoplasmic reticulum membrane]
   Genes: A0A0A8LD24_9SACH

136. B-hydroxyacyl-CoA dehydratase (trans-hexacos-2-enoyl-CoA) (No1)
   (S)-3-hydroxyhexacosanoyl-CoA [endoplasmic reticulum membrane] + 1.382e-10 prot_A0A0A8LD24 [cytoplasm] → H2O [endoplasmic reticulum membrane] + trans-hexacos-2-enoyl-CoA [endoplasmic reticulum membrane]
   Genes: A0A0A8LD24_9SACH

137. B-hydroxyacyl-CoA dehydratase (trans-hexacos-2-enoyl-CoA) (reversible) (No1)
   H2O [endoplasmic reticulum membrane] + trans-hexacos-2-enoyl-CoA [endoplasmic reticulum membrane] + 1.382e-10 prot_A0A0A8LD24 [cytoplasm] → (S)-3-hydroxyhexacosanoyl-CoA [endoplasmic reticulum membrane]
   Genes: A0A0A8LD24_9SACH

Genes: A0A0A8LCC7_9SACH, A0A0A8L6J9_9SACH, A0A0A8LBQ3_9SACH, A0A0A8L907_9SACH, A0A0A8LCG2_9SACH, A0A0A8L326_9SACH, A0A0A8L5I2_9SACH, A0A0A8L5T1_9SACH, A0A0A8L202_9SACH, A0A0A8LAY0_9SACH, A0A0A8LDN4_9SACH, A0A0A8L1V5_9SACH, A0A0A8LA33_9SACH, A0A0A8KZW7_9SACH, A0A0A8L582_9SACH, A0A0A8L3X9_9SACH, A0A0A8L2H0_9SACH, A0A0A8LD24_9SACH, A0A0A8L8H5_9SACH

Subsystem: Fatty acid metabolism